Aminosugar metabolism in Salmonella enterica subsp enterica serovar Agona str 73 H 09
Subsystem of AGORA2 Salmonella enterica subsp enterica serovar Agona str 73 H 09, a genome-scale metabolic model of Salmonella enterica subsp enterica serovar Agona str 73 H 09, version 2.01. It holds 20 reactions and 29 genes.

1. N-Acetylneuraminate lyase (ACNML), EC 4.1.3.3
   N-acetylneuraminate -> N-acetyl-D-mannosamine + Pyruvate  (cytosol)
   Genes: (SA73_RS15630 or WP_001029668.1) or (WP_001029668.1 or SA73_RS15630)

2. N-Acetyl-D-Mannosamine Kinase (AMANK), EC 2.7.1.60
   N-acetyl-D-mannosamine + ATP -> N-acetyl-D-mannosamine 6-phosphate(2-) + ADP + H+  (cytosol)
   Genes: WP_000208983.1 or SA73_RS15615

3. N-acetylmannosamine 6-phosphate epimerase (AMANAPEr), EC 5.1.3.9
   N-acetyl-D-mannosamine 6-phosphate(2-) <-> N-acetyl-D-glucosamine 6-phosphate(2-)  (cytosol)
   Genes: WP_000054439.1 or SA73_RS15620

4. Phosphoacetylglucosamine Mutase (ACGAMPM), EC 5.4.2.3
   N-acetyl-D-glucosamine 6-phosphate(2-) <-> N-Acetyl-D-glucosamine 1-phosphate  (cytosol)
   Genes: SA73_RS20010 or WP_000816454.1

5. UDP-N-Acetylglucosamine Diphosphorylase (UAGDP), EC 2.7.7.23
   N-Acetyl-D-glucosamine 1-phosphate + H+ + UTP -> Diphosphate + UDP-N-acetyl-alpha-D-glucosamine(2-)  (cytosol)
   Genes: 1265627.3.4162_5_4.peg

6. UDP-N-acetylglucosamine 2-epimerase (UAG2E), EC 5.1.3.14
   UDP-N-acetyl-alpha-D-glucosamine(2-) <-> UDP-N-acetyl-D-mannosamine  (cytosol)
   Genes: SA73_RS24990

7. UDP-N-acetyl-D-mannosamine oxidoreductase (UACMAMO), EC 1.1.1.336
   H2O + 2 NAD+ + UDP-N-acetyl-D-mannosamine -> 3 H+ + 2 NADH + UDP-N-acetyl-D-mannosaminouronate  (cytosol)
   Genes: SA73_RS24995 or WP_000011233.1

8. UDP-N-acetyl-D-glucosamine 2-epimerase (Hydrolysis) (UAG2EMA), EC 3.2.1.183, 5.1.3.14, 5.1.3.7
   H2O + UDP-N-acetyl-alpha-D-glucosamine(2-) <-> N-acetyl-D-mannosamine + H+ + UDP  (cytosol)
   Genes: SA73_RS24990

9. N-Acetyl-D-mannosamine 6-phosphate hydrolase (AMAPH)
   N-acetyl-D-mannosamine + phosphate <-> N-acetyl-D-mannosamine 6-phosphate(2-) + H2O  (cytosol)
   Genes: WP_000830109.1

10. UDP-N-Acetylglucosamine 4-Epimerase (UAG4E), EC 5.1.3.7
   UDP-N-acetyl-alpha-D-glucosamine(2-) <-> UDP-N-acetyl-D-galactosamine(2-)  (cytosol)
   Genes: SA73_RS26090 or (SA73_RS26090 or SA73_RS23235 or WP_001265467.1)

11. UDP-N-acetylglucosamine acyltransferase (UAGAAT), EC 2.3.1.129
   (R)-3-Hydroxytetradecanoyl-[acyl-carrier protein] + UDP-N-acetyl-alpha-D-glucosamine(2-) <-> acyl carrier protein + UDP-3-O-(3-hydroxytetradecanoyl)-N-acetylglucosamine  (cytosol)
   Genes: SA73_RS26545 or WP_000565950.1

12. UDP-N-acetylglucosamine 1-carboxyvinyltransferase (EC 2.5.1.7) (UAGCVT_r)
   Phosphoenolpyruvate + UDP-N-acetyl-alpha-D-glucosamine(2-) <-> phosphate + UDP-N-acetyl-3-O-(1-carboxyvinyl)-D-glucosamine  (cytosol)
   Genes: WP_000357288.1 or SA73_RS15470

13. N-Acetylglucosamine-6-Phosphate Deacetylase (AGDC), EC 3.5.1.25
   N-acetyl-D-glucosamine 6-phosphate(2-) + H2O -> Acetate + D-Glucosamine 6-phosphate  (cytosol)
   Genes: WP_000271186.1 or SA73_RS19165

14. Glucosamine-6-Phosphate Deaminase (G6PDA), EC 3.5.99.6
   D-Glucosamine 6-phosphate + H2O -> D-Fructose 6-phosphate + Ammonium  (cytosol)
   Genes: WP_001237059.1 or SA73_RS19170

15. Glutamine-Fructose-6-Phosphate Transaminase (GF6PTA), EC 2.6.1.16
   D-Fructose 6-phosphate + L-glutamine -> D-Glucosamine 6-phosphate + L-glutamate  (cytosol)
   Genes: 1265627.3.4163.peg

16. Hexosaminidase (AHEXASE3), EC 3.2.1.52
   N,N-diacetylchitobiose + H2O <-> 2 N-acetyl-D-glucosamine  (cytosol)
   Genes: WP_000529340.1

17. N-Acetylglucosamine Kinase (ACGAMK), EC 2.7.1.59
   N-acetyl-D-glucosamine + ATP -> N-acetyl-D-glucosamine 6-phosphate(2-) + ADP + H+  (cytosol)

18. CDPglucose 4,6-hydro-lyase (CDPGHL), EC 4.2.1.45
   CDPglucose -> CDP-4-dehydro-6-deoxy-D-glucose + H2O  (cytosol)
   Genes: SA73_RS23245 or (WP_001115217.1 or SA73_RS26020)

19. UDPglucosamine 4-epimerase (G4E)
   UDP-glucosamine <-> UDP-galactosamine  (cytosol)
   Genes: SA73_RS26090 or SA73_RS23235 or WP_001265467.1

20. Hexokinase (D-Glucosamine:ATP) (HEX10), EC 2.7.1.1, 2.7.1.8
   ATP + D-Glucosamine -> ADP + D-Glucosamine 6-phosphate + H+  (cytosol)